Drug metabolism - cytochrome P450 in Enterococcus mundtii
Subsystem of 53346.53 (emmamglass/PATHGENN), a genome-scale metabolic model of Enterococcus mundtii. It holds 4 reactions and 5 genes.
The model file names no subsystems; reactions are grouped by the subsystem or pathway that their identifiers have in BiGG, VMH, KEGG or MetaCyc, so a group may be only a fragment of its pathway.
The model names genes by KEGG entries, such as reh:H16_B1699. These are probably homologs, not this organism's own genes.

1. 2-phenyl-1,3-propanediol monocarbamate:NAD+ oxidoreductase, EC 1.1.1.1
   2-Phenyl-1,3-propanediol monocarbamate + NAD ⇌ 3-Carbamoyl-2-phenylpropionaldehyde + NADH + H+  (cytosol)
   Genes: reh:H16_B1699 or emu:EMQU_0525 or emu:EMQU_0315 or lol:LACOL_1047

2. 4-hydroxy-5-phenyltetrahydro-1,3-oxazin-2-one:NAD+ oxidoreductase, EC 1.1.1.1
   4-Hydroxy-5-phenyltetrahydro-1,3-oxazin-2-one + NAD → 5-Phenyl-1,3-oxazinane-2,4-dione + NADH + H+  (cytosol)
   Genes: reh:H16_B1699 or emu:EMQU_0525 or emu:EMQU_0315 or lol:LACOL_1047

3. alcophosphamide:NAD+ oxidoreductase, EC 1.1.1.1
   Aldophosphamide + NADH + H+ ⇌ Alcophosphamide + NAD  (cytosol)
   Genes: reh:H16_B1699 or emu:EMQU_0525 or emu:EMQU_0315 or lol:LACOL_1047

4. 4-Glutathionyl Cyclophosphamide Hydrolase, EC 2.5.1.18
   GSH + Aldophosphamide ⇌ 4-Glutathionyl cyclophosphamide + H2O  (cytosol)
   Genes: sar:SAR0971

Genes: reh:H16_B1699, emu:EMQU_0525, emu:EMQU_0315, lol:LACOL_1047, sar:SAR0971